Metabolic pathways - Mycolicibacterium phocaicum (part 2 of 8)
KEGG pathway mphu01100
Organism: Mycolicibacterium phocaicum (Prokaryotes > Bacteria > Actinomycetota > Mycolicibacterium)
Derived from the reference map by orthology, which does not show that the pathway is active here.

[De novo purine biosynthesis, PRPP + glutamine => IMP (module M00048, complete in this genome)]
(10) 1-(5'-Phosphoribosyl)-5-amino-4-imidazolecarboxamide <=> 1-(5'-Phosphoribosyl)-5-formamido-4-imidazolecarboxamide. 10-Formyltetrahydrofolate + 1-(5'-Phosphoribosyl)-5-amino-4-imidazolecarboxamide <=> Tetrahydrofolate + 1-(5'-Phosphoribosyl)-5-formamido-4-imidazolecarboxamide (R04560, EC 2.1.2.3). Catalysed by phosphoribosylaminoimidazolecarboxamide formyltransferase / IMP cyclohydrolase: purH (MPHO_27950).
(11) 1-(5'-Phosphoribosyl)-5-formamido-4-imidazolecarboxamide <=> IMP. IMP + H2O <=> 1-(5'-Phosphoribosyl)-5-formamido-4-imidazolecarboxamide (R01127, EC 3.5.4.10). Catalysed by phosphoribosylaminoimidazolecarboxamide formyltransferase / IMP cyclohydrolase: purH.

[Pentose phosphate pathway (Pentose phosphate cycle) (module M00004, complete in this genome)]
(1) beta-D-Glucose 6-phosphate <=> D-Glucono-1,5-lactone 6-phosphate. beta-D-Glucose 6-phosphate + NADP+ <=> D-Glucono-1,5-lactone 6-phosphate + NADPH + H+ (R02736, EC 1.1.1.363, 1.1.1.49). Catalysed by glucose-6-phosphate 1-dehydrogenase: zwf_1 (MPHO_09580), zwf_2 (MPHO_11130). Alternatively: beta-D-Glucose 6-phosphate + NAD+ <=> D-Glucono-1,5-lactone 6-phosphate + NADH + H+ (R10907, EC 1.1.1.363). Catalysed by glucose-6-phosphate 1-dehydrogenase: zwf_1, zwf_2.
(2) D-Glucono-1,5-lactone 6-phosphate <=> 6-Phospho-D-gluconate. D-Glucono-1,5-lactone 6-phosphate + H2O <=> 6-Phospho-D-gluconate (R02035, EC 3.1.1.31). Catalysed by 6-phosphogluconolactonase: pgl (MPHO_09600).
(3) 6-Phospho-D-gluconate <=> D-Ribulose 5-phosphate. 6-Phospho-D-gluconate + NADP+ <=> D-Ribulose 5-phosphate + CO2 + NADPH + H+ (R01528, EC 1.1.1.44). Catalysed by 6-phosphogluconate dehydrogenase: gnd (MPHO_05440), MPHO_36210. Alternatively: 6-Phospho-D-gluconate + NAD+ <=> D-Ribulose 5-phosphate + CO2 + NADH + H+ (R10221, EC 1.1.1.343). Catalysed by 6-phosphogluconate dehydrogenase: gnd, MPHO_36210.
(4) D-Ribulose 5-phosphate <=> D-Xylulose 5-phosphate (R01529, EC 5.1.3.1). Catalysed by ribulose-phosphate 3-epimerase: rpe (MPHO_09900).
(5) From the product of step 3: D-Ribulose 5-phosphate <=> D-Ribose 5-phosphate. D-Ribose 5-phosphate <=> D-Ribulose 5-phosphate (R01056, EC 5.3.1.6). Catalysed by ribose 5-phosphate isomerase B: MPHO_20860.
(6) D-Ribose 5-phosphate + D-Xylulose 5-phosphate <=> Sedoheptulose 7-phosphate + D-Glyceraldehyde 3-phosphate. Sedoheptulose 7-phosphate + D-Glyceraldehyde 3-phosphate <=> D-Ribose 5-phosphate + D-Xylulose 5-phosphate (R01641, EC 2.2.1.1). Catalysed by transketolase: MPHO_06440, tkt (MPHO_09560).
(7) Sedoheptulose 7-phosphate + D-Glyceraldehyde 3-phosphate <=> D-Erythrose 4-phosphate + D-Fructose 6-phosphate (R08575, EC 2.2.1.2). Catalysed by transaldolase: tal (MPHO_09570).
(8) D-Erythrose 4-phosphate + D-Xylulose 5-phosphate <=> D-Fructose 6-phosphate + D-Glyceraldehyde 3-phosphate. D-Fructose 6-phosphate + D-Glyceraldehyde 3-phosphate <=> D-Erythrose 4-phosphate + D-Xylulose 5-phosphate (R01067, EC 2.2.1.1). Catalysed by transketolase: MPHO_06440, tkt.
(9) D-Fructose 6-phosphate <=> alpha-D-Glucose 6-phosphate. alpha-D-Glucose 6-phosphate <=> D-Fructose 6-phosphate (R13199, EC 5.3.1.9). Catalysed by glucose-6-phosphate isomerase: pgi (MPHO_28190).
(10) alpha-D-Glucose 6-phosphate <=> beta-D-Glucose 6-phosphate (R02739, EC 5.3.1.9). Catalysed by glucose-6-phosphate isomerase: pgi.

[Valine/isoleucine biosynthesis, pyruvate => valine / 2-oxobutanoate => isoleucine (module M00019, complete in this genome)]
(1) Pyruvate <=> (S)-2-Acetolactate. (S)-2-Acetolactate + CO2 <=> 2 Pyruvate (R00226, EC 2.2.1.6). Catalysed by acetolactate synthase I/II/III large subunit: ilvB_1 (MPHO_14260), ilvB_2 (MPHO_15610), MPHO_48970; acetolactate synthase I/III small subunit: ilvH (MPHO_15600).
(2) (S)-2-Acetolactate <=> 3-Hydroxy-3-methyl-2-oxobutanoic acid (R05071, EC 1.1.1.86). Catalysed by ketol-acid reductoisomerase: ilvC (MPHO_15590).
(3) 3-Hydroxy-3-methyl-2-oxobutanoic acid => (R)-2,3-Dihydroxy-3-methylbutanoate. (R)-2,3-Dihydroxy-3-methylbutanoate + NADP+ <=> 3-Hydroxy-3-methyl-2-oxobutanoic acid + NADPH + H+ (R04440, EC 1.1.1.86). Catalysed by ketol-acid reductoisomerase: ilvC.
- Alternative to steps 2-3: (S)-2-Acetolactate => (R)-2,3-Dihydroxy-3-methylbutanoate. (R)-2,3-Dihydroxy-3-methylbutanoate + NADP+ <=> (S)-2-Acetolactate + NADPH + H+ (R04439, EC 1.1.1.86). Catalysed by ketol-acid reductoisomerase: ilvC.
(4) (R)-2,3-Dihydroxy-3-methylbutanoate <=> 3-Methyl-2-oxobutanoic acid. (R)-2,3-Dihydroxy-3-methylbutanoate <=> 3-Methyl-2-oxobutanoic acid + H2O (R04441, EC 4.2.1.9). Catalysed by dihydroxy-acid dehydratase: ilvD (MPHO_34710).
(5) 3-Methyl-2-oxobutanoic acid <=> L-Valine. L-Valine + 2-Oxoglutarate <=> 3-Methyl-2-oxobutanoic acid + L-Glutamate (R01214, EC 2.6.1.42). Catalysed by branched-chain amino acid aminotransferase: ilvE (MPHO_17740).
(6) New starting compound: 2-Oxobutanoate <=> (S)-2-Aceto-2-hydroxybutanoate. Pyruvate + 2-Oxobutanoate <=> (S)-2-Aceto-2-hydroxybutanoate + CO2 (R08648, EC 2.2.1.6). Catalysed by acetolactate synthase I/II/III large subunit: ilvB_1, ilvB_2, MPHO_48970; acetolactate synthase I/III small subunit: ilvH.
(7) (S)-2-Aceto-2-hydroxybutanoate <=> (R)-3-Hydroxy-3-methyl-2-oxopentanoate (R05069, EC 1.1.1.86). Catalysed by ketol-acid reductoisomerase: ilvC.
(8) (R)-3-Hydroxy-3-methyl-2-oxopentanoate => (R)-2,3-Dihydroxy-3-methylpentanoate. (R)-2,3-Dihydroxy-3-methylpentanoate + NADP+ <=> (R)-3-Hydroxy-3-methyl-2-oxopentanoate + NADPH + H+ (R05068, EC 1.1.1.86). Catalysed by ketol-acid reductoisomerase: ilvC.
(9) (R)-2,3-Dihydroxy-3-methylpentanoate <=> (S)-3-Methyl-2-oxopentanoic acid. (R)-2,3-Dihydroxy-3-methylpentanoate <=> (S)-3-Methyl-2-oxopentanoic acid + H2O (R05070, EC 4.2.1.9). Catalysed by dihydroxy-acid dehydratase: ilvD.
(10) (S)-3-Methyl-2-oxopentanoic acid <=> L-Isoleucine. L-Isoleucine + 2-Oxoglutarate <=> (S)-3-Methyl-2-oxopentanoic acid + L-Glutamate (R02199, EC 2.6.1.42). Catalysed by branched-chain amino acid aminotransferase: ilvE.

[Glycolysis (Embden-Meyerhof pathway), glucose => pyruvate (module M00001, complete in this genome)]
(1) alpha-D-Glucose <=> alpha-D-Glucose 6-phosphate. ATP + alpha-D-Glucose <=> ADP + alpha-D-Glucose 6-phosphate (R01786, EC 2.7.1.2). Catalysed by glucokinase: MPHO_48040. Alternatively: Polyphosphate + alpha-D-Glucose <=> Polyphosphate + alpha-D-Glucose 6-phosphate (R02189, EC 2.7.1.63). Catalysed by polyphosphate glucokinase: MPHO_12320.
(2) alpha-D-Glucose 6-phosphate <=> D-Fructose 6-phosphate. Reaction R13199 (pgi), as in step 9 of module M00004.
(3) D-Fructose 6-phosphate <=> D-Fructose 1,6-bisphosphate. ATP + D-Fructose 6-phosphate <=> ADP + D-Fructose 1,6-bisphosphate (R00756, EC 2.7.1.11). Catalysed by ATP-dependent phosphofructokinase / diphosphate-dependent phosphofructokinase: pfkA (MPHO_15680).
(4) D-Fructose 1,6-bisphosphate <=> Glycerone phosphate + D-Glyceraldehyde 3-phosphate (R01068, EC 4.1.2.13). Catalysed by fructose-bisphosphate aldolase, class II: fbaA (MPHO_44650).
(5) Glycerone phosphate <=> D-Glyceraldehyde 3-phosphate. D-Glyceraldehyde 3-phosphate <=> Glycerone phosphate (R01015, EC 5.3.1.1). Catalysed by triosephosphate isomerase (TIM): tpiA (MPHO_09680).
(6) D-Glyceraldehyde 3-phosphate <=> 3-Phospho-D-glyceroyl phosphate. D-Glyceraldehyde 3-phosphate + Orthophosphate + NAD+ <=> 3-Phospho-D-glyceroyl phosphate + NADH + H+ (R01061, EC 1.2.1.12). Catalysed by glyceraldehyde 3-phosphate dehydrogenase (phosphorylating): MPHO_08190, gapA_1 (MPHO_09700), gapA_2 (MPHO_37220), gapA_3 (MPHO_55900).
(7) 3-Phospho-D-glyceroyl phosphate <=> 3-Phospho-D-glycerate. ATP + 3-Phospho-D-glycerate <=> ADP + 3-Phospho-D-glyceroyl phosphate (R01512, EC 2.7.2.3). Catalysed by phosphoglycerate kinase: pgk (MPHO_09690).
(8) 3-Phospho-D-glycerate <=> 2-Phospho-D-glycerate. 2-Phospho-D-glycerate <=> 3-Phospho-D-glycerate (R01518, EC 5.4.2.11). Catalysed by 2,3-bisphosphoglycerate-dependent phosphoglycerate mutase: gpmA (MPHO_46510).
(9) 2-Phospho-D-glycerate <=> Phosphoenolpyruvate. 2-Phospho-D-glycerate <=> Phosphoenolpyruvate + H2O (R00658, EC 4.2.1.11). Catalysed by enolase 1/2/3: eno (MPHO_27200).
(10) Phosphoenolpyruvate <=> Pyruvate. ATP + Pyruvate <=> ADP + Phosphoenolpyruvate (R00200, EC 2.7.1.40). Catalysed by pyruvate kinase: pyk (MPHO_02910).

[Histidine biosynthesis, PRPP => histidine (module M00026, complete in this genome)]
(1) 5-Phospho-alpha-D-ribose 1-diphosphate <=> 1-(5-Phospho-D-ribosyl)-ATP. 1-(5-Phospho-D-ribosyl)-ATP + Diphosphate <=> ATP + 5-Phospho-alpha-D-ribose 1-diphosphate (R01071, EC 2.4.2.17). Catalysed by ATP phosphoribosyltransferase: hisG (MPHO_16520).
(2) 1-(5-Phospho-D-ribosyl)-ATP <=> Phosphoribosyl-AMP. 1-(5-Phospho-D-ribosyl)-ATP + H2O <=> Phosphoribosyl-AMP + Diphosphate (R04035, EC 3.6.1.31). Catalysed by phosphoribosyl-ATP pyrophosphohydrolase: MPHO_16530.
(3) Phosphoribosyl-AMP <=> 5-(5-Phospho-D-ribosylaminoformimino)-1-(5-phosphoribosyl)-imidazole-4-carboxamide. Phosphoribosyl-AMP + H2O <=> 5-(5-Phospho-D-ribosylaminoformimino)-1-(5-phosphoribosyl)-imidazole-4-carboxamide (R04037, EC 3.5.4.19). Catalysed by phosphoribosyl-AMP cyclohydrolase: hisI (MPHO_02660).
(4) 5-(5-Phospho-D-ribosylaminoformimino)-1-(5-phosphoribosyl)-imidazole-4-carboxamide <=> N-(5'-Phospho-D-1'-ribulosylformimino)-5-amino-1-(5''-phospho-D-ribosyl)-4-imidazolecarboxamide (R04640, EC 5.3.1.16). Catalysed by phosphoribosyl isomerase A: priA_1 (MPHO_02630).
(5) N-(5'-Phospho-D-1'-ribulosylformimino)-5-amino-1-(5''-phospho-D-ribosyl)-4-imidazolecarboxamide <=> D-erythro-1-(Imidazol-4-yl)glycerol 3-phosphate. N-(5'-Phospho-D-1'-ribulosylformimino)-5-amino-1-(5''-phospho-D-ribosyl)-4-imidazolecarboxamide + L-Glutamine <=> D-erythro-1-(Imidazol-4-yl)glycerol 3-phosphate + 1-(5'-Phosphoribosyl)-5-amino-4-imidazolecarboxamide + L-Glutamate (R04558, EC 4.3.2.10). Catalysed by imidazole glycerol-phosphate synthase subunit HisF: hisF (MPHO_02650); imidazole glycerol-phosphate synthase subunit HisH: hisH (MPHO_02620).
(6) D-erythro-1-(Imidazol-4-yl)glycerol 3-phosphate <=> 3-(Imidazol-4-yl)-2-oxopropyl phosphate. D-erythro-1-(Imidazol-4-yl)glycerol 3-phosphate <=> 3-(Imidazol-4-yl)-2-oxopropyl phosphate + H2O (R03457, EC 4.2.1.19). Catalysed by imidazoleglycerol-phosphate dehydratase: hisB (MPHO_02610).
(7) 3-(Imidazol-4-yl)-2-oxopropyl phosphate <=> L-Histidinol phosphate. L-Histidinol phosphate + 2-Oxoglutarate <=> 3-(Imidazol-4-yl)-2-oxopropyl phosphate + L-Glutamate (R03243, EC 2.6.1.9). Catalysed by histidinol-phosphate aminotransferase: hisC (MPHO_02600), MPHO_18270, pat (MPHO_40140), MPHO_49000.
(8) L-Histidinol phosphate <=> L-Histidinol. L-Histidinol phosphate + H2O <=> L-Histidinol + Orthophosphate (R03013, EC 3.1.3.15). Catalysed by histidinol-phosphatase: MPHO_56730.
(9) L-Histidinol <=> L-Histidinal. L-Histidinol + NAD+ <=> L-Histidinal + NADH + H+ (R03012, EC 1.1.1.23). Catalysed by histidinol dehydrogenase: hisD (MPHO_02590).
(10) L-Histidinal <=> L-Histidine. L-Histidinal + H2O + NAD+ <=> L-Histidine + NADH + H+ (R01163, EC 1.1.1.23). Catalysed by histidinol dehydrogenase: hisD.

[Lysine biosynthesis, succinyl-DAP pathway, aspartate => lysine (module M00016, complete in this genome)]
(1) L-Aspartate <=> 4-Phospho-L-aspartate. ATP + L-Aspartate <=> ADP + 4-Phospho-L-aspartate (R00480, EC 2.7.2.4). Catalysed by aspartate kinase: ask (MPHO_41440).
(2) 4-Phospho-L-aspartate <=> L-Aspartate 4-semialdehyde. L-Aspartate 4-semialdehyde + Orthophosphate + NADP+ <=> 4-Phospho-L-aspartate + NADPH + H+ (R02291, EC 1.2.1.11). Catalysed by aspartate-semialdehyde dehydrogenase: asd (MPHO_41450).
(3) L-Aspartate 4-semialdehyde <=> (2S,4S)-4-Hydroxy-2,3,4,5-tetrahydrodipicolinate. L-Aspartate 4-semialdehyde + Pyruvate <=> (2S,4S)-4-Hydroxy-2,3,4,5-tetrahydrodipicolinate + H2O (R10147, EC 4.3.3.7). Catalysed by 4-hydroxy-tetrahydrodipicolinate synthase: dapA (MPHO_12860), MPHO_25180.
(4) (2S,4S)-4-Hydroxy-2,3,4,5-tetrahydrodipicolinate <=> 2,3,4,5-Tetrahydrodipicolinate. 2,3,4,5-Tetrahydrodipicolinate + NAD+ + H2O <=> (2S,4S)-4-Hydroxy-2,3,4,5-tetrahydrodipicolinate + NADH + H+ (R04198, EC 1.17.1.8). Catalysed by 4-hydroxy-tetrahydrodipicolinate reductase: dapB_1 (MPHO_13100), dapB_4 (MPHO_31670). Alternatively: 2,3,4,5-Tetrahydrodipicolinate + NADP+ + H2O <=> (2S,4S)-4-Hydroxy-2,3,4,5-tetrahydrodipicolinate + NADPH + H+ (R04199, EC 1.17.1.8). Catalysed by 4-hydroxy-tetrahydrodipicolinate reductase: dapB_1, dapB_4.
(5) 2,3,4,5-Tetrahydrodipicolinate <=> N-Succinyl-2-L-amino-6-oxoheptanedioate. Succinyl-CoA + 2,3,4,5-Tetrahydrodipicolinate + H2O <=> CoA + N-Succinyl-2-L-amino-6-oxoheptanedioate (R04365, EC 2.3.1.117). Catalysed by 2,3,4,5-tetrahydropyridine-2,6-dicarboxylate N-succinyltransferase: dapD (MPHO_24760).
(6) N-Succinyl-2-L-amino-6-oxoheptanedioate <=> N-Succinyl-LL-2,6-diaminoheptanedioate. N-Succinyl-LL-2,6-diaminoheptanedioate + 2-Oxoglutarate <=> N-Succinyl-2-L-amino-6-oxoheptanedioate + L-Glutamate (R04475, EC 2.6.1.17). Catalysed by acetylornithine/N-succinyldiaminopimelate aminotransferase: argD (MPHO_03830); N-succinyldiaminopimelate aminotransferase: MPHO_30070.
(7) N-Succinyl-LL-2,6-diaminoheptanedioate <=> LL-2,6-Diaminoheptanedioate. N-Succinyl-LL-2,6-diaminoheptanedioate + H2O <=> Succinate + LL-2,6-Diaminoheptanedioate (R02734, EC 3.5.1.18). Catalysed by succinyl-diaminopimelate desuccinylase: dapE (MPHO_24710), MPHO_55830.
(8) LL-2,6-Diaminoheptanedioate <=> meso-2,6-Diaminoheptanedioate (R02735, EC 5.1.1.7). Catalysed by diaminopimelate epimerase: dapF (MPHO_12560).
(9) meso-2,6-Diaminoheptanedioate <=> L-Lysine. meso-2,6-Diaminoheptanedioate <=> L-Lysine + CO2 (R00451, EC 4.1.1.20). Catalysed by diaminopimelate decarboxylase: lysA_1 (MPHO_23220), lysA_2 (MPHO_27290).

[Cobalamin biosynthesis, cobyrinate a,c-diamide => cobalamin (module M00122, complete in this genome)]
(1) Cob(II)yrinate a,c diamide <=> Adenosyl cobyrinate a,c diamide. 2 ATP + 2 Cob(II)yrinate a,c diamide + [Reduced NADPH---hemoprotein reductase] <=> 2 Triphosphate + 2 Adenosyl cobyrinate a,c diamide + [Oxidized NADPH---hemoprotein reductase] (R12184, EC 2.5.1.17). Catalysed by cob(I)alamin adenosyltransferase: MPHO_22980; cob(I)alamin adenosyltransferase: MPHO_13590.
(2) Adenosyl cobyrinate a,c diamide <=> Adenosyl cobyrinate hexaamide. Adenosyl cobyrinate a,c diamide + 4 L-Glutamine + 4 ATP + 4 H2O <=> Adenosyl cobyrinate hexaamide + 4 L-Glutamate + 4 Orthophosphate + 4 ADP (R05225, EC 6.3.5.10). Catalysed by adenosylcobyric acid synthase: cobQ (MPHO_13750).
(3) Adenosyl cobyrinate hexaamide <=> Adenosyl cobinamide. ATP + Adenosyl cobyrinate hexaamide + (R)-1-Aminopropan-2-ol <=> ADP + Orthophosphate + Adenosyl cobinamide (R07302, EC 6.3.1.10). Catalysed by adenosylcobinamide-phosphate synthase: cobD (MPHO_18310).
(4) Adenosyl cobinamide <=> Adenosyl cobinamide phosphate. Adenosyl cobinamide + ATP <=> Adenosyl cobinamide phosphate + ADP (R05221, EC 2.7.1.156). Catalysed by adenosylcobinamide kinase / adenosylcobinamide-phosphate guanylyltransferase: cobU (MPHO_17710). Alternatively: Adenosyl cobinamide + GTP <=> Adenosyl cobinamide phosphate + GDP (R06558, EC 2.7.1.156). Catalysed by adenosylcobinamide kinase / adenosylcobinamide-phosphate guanylyltransferase: cobU.
- Alternative to steps 3-4: Adenosyl cobyrinate hexaamide <=> Adenosyl cobinamide phosphate. Adenosyl cobyrinate hexaamide + D-1-Aminopropan-2-ol O-phosphate + ATP <=> Adenosyl cobinamide phosphate + ADP + Orthophosphate (R06529, EC 6.3.1.10). Catalysed by adenosylcobinamide-phosphate synthase: cobD.
(5) Adenosyl cobinamide phosphate <=> Adenosine-GDP-cobinamide. Adenosyl cobinamide phosphate + GTP <=> Adenosine-GDP-cobinamide + Diphosphate (R05222, EC 2.7.7.62). Catalysed by adenosylcobinamide kinase / adenosylcobinamide-phosphate guanylyltransferase: cobU.
(6) New starting compound: Dimethylbenzimidazole <=> N1-(5-Phospho-alpha-D-ribosyl)-5,6-dimethylbenzimidazole. Nicotinate D-ribonucleotide + Dimethylbenzimidazole <=> Nicotinate + N1-(5-Phospho-alpha-D-ribosyl)-5,6-dimethylbenzimidazole + H+ (R04148, EC 2.4.2.21). Catalysed by nicotinate-nucleotide--dimethylbenzimidazole phosphoribosyltransferase: cobT (MPHO_17720).
(7) N1-(5-Phospho-alpha-D-ribosyl)-5,6-dimethylbenzimidazole <=> alpha-Ribazole. N1-(5-Phospho-alpha-D-ribosyl)-5,6-dimethylbenzimidazole + H2O <=> alpha-Ribazole + Orthophosphate (R04594, EC 3.1.3.73). Catalysed by ribonuclease H / adenosylcobalamin/alpha-ribazole phosphatase: MPHO_18240.
(8) Adenosine-GDP-cobinamide + alpha-Ribazole <=> Cobamide coenzyme. Cobamide coenzyme + GMP <=> Adenosine-GDP-cobinamide + alpha-Ribazole (R05223, EC 2.7.8.26). Catalysed by adenosylcobinamide-GDP ribazoletransferase: cobS (MPHO_17730).

[Gluconeogenesis, oxaloacetate => fructose-6P (module M00003, complete in this genome)]
(1) Oxaloacetate <=> Phosphoenolpyruvate. GTP + Oxaloacetate <=> GDP + Phosphoenolpyruvate + CO2 (R00431, EC 4.1.1.32). Catalysed by phosphoenolpyruvate carboxykinase (GTP): pckG (MPHO_34490). Alternatively: ITP + Oxaloacetate <=> IDP + Phosphoenolpyruvate + CO2 (R00726, EC 4.1.1.32). Catalysed by phosphoenolpyruvate carboxykinase (GTP): pckG.
(2) Phosphoenolpyruvate <=> 2-Phospho-D-glycerate. Reaction R00658 (eno), as in step 9 of module M00001.
(3) 2-Phospho-D-glycerate <=> 3-Phospho-D-glycerate. Reaction R01518 (gpmA), as in step 8 of module M00001.
(4) 3-Phospho-D-glycerate <=> 3-Phospho-D-glyceroyl phosphate. Reaction R01512 (pgk), as in step 7 of module M00001.
(5) 3-Phospho-D-glyceroyl phosphate <=> D-Glyceraldehyde 3-phosphate. Reaction R01061 (MPHO_08190, gapA_1, gapA_2, gapA_3), as in step 6 of module M00001.
(6) D-Glyceraldehyde 3-phosphate <=> Glycerone phosphate. Reaction R01015 (tpiA), as in step 5 of module M00001.
(7) Glycerone phosphate + D-Glyceraldehyde 3-phosphate <=> D-Fructose 1,6-bisphosphate. Reaction R01068 (fbaA), as in step 4 of module M00001.
(8) D-Fructose 1,6-bisphosphate <=> D-Fructose 6-phosphate. D-Fructose 1,6-bisphosphate + H2O <=> D-Fructose 6-phosphate + Orthophosphate (R00762, EC 3.1.3.11). Catalysed by fructose-1,6-bisphosphatase II: glpX (MPHO_25990).

[Heme biosynthesis, bacteria, glutamyl-tRNA => coproporphyrin III => heme (module M00926, complete in this genome)]
(1) L-Glutamyl-tRNA(Glu) <=> (S)-4-Amino-5-oxopentanoate. L-Glutamyl-tRNA(Glu) + NADPH + H+ <=> (S)-4-Amino-5-oxopentanoate + tRNA(Glu) + NADP+ (R04109, EC 1.2.1.70). Catalysed by glutamyl-tRNA reductase: hemA (MPHO_46650).
(2) (S)-4-Amino-5-oxopentanoate <=> 5-Aminolevulinate. 5-Aminolevulinate <=> (S)-4-Amino-5-oxopentanoate (R02272, EC 5.4.3.8). Catalysed by glutamate-1-semialdehyde 2,1-aminomutase: hemL (MPHO_46830).
(3) 5-Aminolevulinate <=> Porphobilinogen. 2 5-Aminolevulinate <=> Porphobilinogen + 2 H2O (R00036, EC 4.2.1.24). Catalysed by porphobilinogen synthase: hemB (MPHO_46680).
(4) Porphobilinogen <=> Hydroxymethylbilane. 4 Porphobilinogen + H2O <=> Hydroxymethylbilane + 4 Ammonia (R00084, EC 2.5.1.61). Catalysed by hydroxymethylbilane synthase: hemC (MPHO_46660).
(5) Hydroxymethylbilane <=> Uroporphyrinogen III. Hydroxymethylbilane <=> Uroporphyrinogen III + H2O (R03165, EC 4.2.1.75). Catalysed by uroporphyrinogen-III synthase: MPHO_33290; uroporphyrinogen III methyltransferase / synthase: hemD (MPHO_46670).
(6) Uroporphyrinogen III <=> Coproporphyrinogen III. Uroporphyrinogen III <=> Coproporphyrinogen III + 4 CO2 (R03197, EC 4.1.1.37). Catalysed by uroporphyrinogen decarboxylase: hemE (MPHO_11880).
(7) Coproporphyrinogen III <=> Coproporphyrin III. Coproporphyrinogen III + 3 Oxygen <=> Coproporphyrin III + 3 Hydrogen peroxide (R04178, EC 1.3.3.15). Catalysed by protoporphyrinogen/coproporphyrinogen III oxidase: hemG (MPHO_11870).
(8) Coproporphyrin III <=> Fe-coproporphyrin III. Fe-coproporphyrin III + 2 H+ <=> Coproporphyrin III + Fe2+ (R11329, EC 4.99.1.9). Catalysed by protoporphyrin/coproporphyrin ferrochelatase: hemH (MPHO_09110).
(9) Fe-coproporphyrin III <=> Heme. Fe-coproporphyrin III + 2 Hydrogen peroxide <=> Heme + 2 CO2 + 4 H2O (R11522, EC 1.3.98.5). Catalysed by hydrogen peroxide-dependent heme synthase: MPHO_11860.

[Deoxyribonucleotide biosynthesis, ADP/GDP/CDP/UDP => dATP/dGTP/dCTP/dUTP (module M00053, complete in this genome)]
(1) ADP <=> dADP. dADP + Thioredoxin disulfide + H2O <=> Thioredoxin + ADP (R02017, EC 1.17.4.1). Catalysed by ribonucleoside-diphosphate reductase alpha chain: nrdE2 (MPHO_01070); ribonucleoside-diphosphate reductase beta chain: nrdF2 (MPHO_01470).
(2) dADP <=> dATP. ATP + dADP <=> ADP + dATP (R01137, EC 2.7.4.6). Catalysed by nucleoside-diphosphate kinase: ndk (MPHO_20490).
(3) New starting compound: GDP <=> dGDP. dGDP + Thioredoxin disulfide + H2O <=> GDP + Thioredoxin (R02019, EC 1.17.4.1). Catalysed by ribonucleoside-diphosphate reductase alpha chain: nrdE2; ribonucleoside-diphosphate reductase beta chain: nrdF2.
(4) dGDP <=> dGTP. ATP + dGDP <=> ADP + dGTP (R01857, EC 2.7.4.6). Catalysed by nucleoside-diphosphate kinase: ndk.
(5) New starting compound: CDP <=> dCDP. dCDP + Thioredoxin disulfide + H2O <=> Thioredoxin + CDP (R02024, EC 1.17.4.1). Catalysed by ribonucleoside-diphosphate reductase alpha chain: nrdE2; ribonucleoside-diphosphate reductase beta chain: nrdF2.
(6) dCDP <=> dCTP. ATP + dCDP <=> ADP + dCTP (R02326, EC 2.7.4.6). Catalysed by nucleoside-diphosphate kinase: ndk.
(7) New starting compound: UDP <=> dUDP. dUDP + Thioredoxin disulfide + H2O <=> Thioredoxin + UDP (R02018, EC 1.17.4.1). Catalysed by ribonucleoside-diphosphate reductase alpha chain: nrdE2; ribonucleoside-diphosphate reductase beta chain: nrdF2.
(8) dUDP <=> dUTP. ATP + dUDP <=> ADP + dUTP (R02331, EC 2.7.4.6). Catalysed by nucleoside-diphosphate kinase: ndk.

[Siroheme biosynthesis, glutamyl-tRNA => siroheme (module M00846, complete in this genome)]
(1) L-Glutamyl-tRNA(Glu) <=> (S)-4-Amino-5-oxopentanoate. Reaction R04109 (hemA), as in step 1 of module M00926.
(2) (S)-4-Amino-5-oxopentanoate <=> 5-Aminolevulinate. Reaction R02272 (hemL), as in step 2 of module M00926.
(3) 5-Aminolevulinate <=> Porphobilinogen. Reaction R00036 (hemB), as in step 3 of module M00926.
(4) Porphobilinogen <=> Hydroxymethylbilane. Reaction R00084 (hemC), as in step 4 of module M00926.
(5) Hydroxymethylbilane <=> Uroporphyrinogen III. Reaction R03165 (MPHO_33290, hemD), as in step 5 of module M00926.
(6) Uroporphyrinogen III <=> Precorrin 2. 2 S-Adenosyl-L-methionine + Uroporphyrinogen III <=> 2 S-Adenosyl-L-homocysteine + Precorrin 2 (R03194, EC 2.1.1.107). Catalysed by uroporphyrin-III C-methyltransferase / precorrin-2 dehydrogenase / sirohydrochlorin ferrochelatase: cobA (MPHO_13570); uroporphyrinogen III methyltransferase / synthase: hemD.
(7) Precorrin 2 <=> Sirohydrochlorin. Precorrin 2 + NAD+ <=> Sirohydrochlorin + NADH + H+ (R03947, EC 1.3.1.76). Catalysed by uroporphyrin-III C-methyltransferase / precorrin-2 dehydrogenase / sirohydrochlorin ferrochelatase: cobA.
(8) Sirohydrochlorin <=> Siroheme. Siroheme + 2 H+ <=> Fe2+ + Sirohydrochlorin (R02864, EC 4.99.1.4). Catalysed by uroporphyrin-III C-methyltransferase / precorrin-2 dehydrogenase / sirohydrochlorin ferrochelatase: cobA.

[Shikimate pathway, phosphoenolpyruvate + erythrose-4P => chorismate (module M00022, complete in this genome)]
(1) Phosphoenolpyruvate + D-Erythrose 4-phosphate <=> 2-Dehydro-3-deoxy-D-arabino-heptonate 7-phosphate. Phosphoenolpyruvate + D-Erythrose 4-phosphate + H2O <=> 2-Dehydro-3-deoxy-D-arabino-heptonate 7-phosphate + Orthophosphate (R01826, EC 2.5.1.54). Catalysed by 3-deoxy-7-phosphoheptulonate synthase: aroG (MPHO_17280).
(2) 2-Dehydro-3-deoxy-D-arabino-heptonate 7-phosphate <=> 3-Dehydroquinate. 2-Dehydro-3-deoxy-D-arabino-heptonate 7-phosphate <=> 3-Dehydroquinate + Orthophosphate (R03083, EC 4.2.3.4). Catalysed by 3-dehydroquinate synthase: aroB (MPHO_10370).
(3) 3-Dehydroquinate <=> 3-Dehydroshikimate. 3-Dehydroquinate <=> 3-Dehydroshikimate + H2O (R03084, EC 4.2.1.10). Catalysed by 3-dehydroquinate dehydratase II: aroQ (MPHO_54880).
(4) 3-Dehydroshikimate <=> Shikimate. Shikimate + NADP+ <=> 3-Dehydroshikimate + NADPH + H+ (R02413, EC 1.1.1.25). Catalysed by shikimate dehydrogenase: MPHO_27570.
(5) Shikimate <=> Shikimate 3-phosphate. ATP + Shikimate <=> ADP + Shikimate 3-phosphate (R02412, EC 2.7.1.71). Catalysed by shikimate kinase: aroK_1 (MPHO_10380).
(6) Shikimate 3-phosphate <=> 5-O-(1-Carboxyvinyl)-3-phosphoshikimate. Phosphoenolpyruvate + Shikimate 3-phosphate <=> Orthophosphate + 5-O-(1-Carboxyvinyl)-3-phosphoshikimate (R03460, EC 2.5.1.19). Catalysed by 3-phosphoshikimate 1-carboxyvinyltransferase: aroA (MPHO_54720).
(7) 5-O-(1-Carboxyvinyl)-3-phosphoshikimate <=> Chorismate. 5-O-(1-Carboxyvinyl)-3-phosphoshikimate <=> Chorismate + Orthophosphate (R01714, EC 4.2.3.5). Catalysed by chorismate synthase: aroC (MPHO_10390).

[UDP-MurNAc biosynthesis, Fru-6P => UDP-MurNAc (module M00995, complete in this genome)]
(1) D-Fructose 6-phosphate <=> D-Glucosamine 6-phosphate. L-Glutamine + D-Fructose 6-phosphate <=> L-Glutamate + D-Glucosamine 6-phosphate (R00768, EC 2.6.1.16). Catalysed by glutamine---fructose-6-phosphate transaminase (isomerizing): glmS (MPHO_49690), MPHO_52760.
(2) D-Glucosamine 6-phosphate <=> alpha-D-Glucosamine 1-phosphate. alpha-D-Glucosamine 1-phosphate <=> D-Glucosamine 6-phosphate (R02060, EC 5.4.2.10). Catalysed by phosphoglucosamine mutase: glmM (MPHO_49610).
(3) alpha-D-Glucosamine 1-phosphate <=> N-Acetyl-alpha-D-glucosamine 1-phosphate. Acetyl-CoA + alpha-D-Glucosamine 1-phosphate <=> CoA + N-Acetyl-alpha-D-glucosamine 1-phosphate (R05332, EC 2.3.1.157). Catalysed by bifunctional UDP-N-acetylglucosamine pyrophosphorylase / glucosamine-1-phosphate N-acetyltransferase: glmU (MPHO_27310).
(4) N-Acetyl-alpha-D-glucosamine 1-phosphate <=> UDP-N-acetyl-alpha-D-glucosamine. UTP + N-Acetyl-alpha-D-glucosamine 1-phosphate <=> Diphosphate + UDP-N-acetyl-alpha-D-glucosamine (R00416, EC 2.7.7.23). Catalysed by bifunctional UDP-N-acetylglucosamine pyrophosphorylase / glucosamine-1-phosphate N-acetyltransferase: glmU.
(5) UDP-N-acetyl-alpha-D-glucosamine <=> UDP-N-acetyl-3-(1-carboxyvinyl)-D-glucosamine. Phosphoenolpyruvate + UDP-N-acetyl-alpha-D-glucosamine <=> UDP-N-acetyl-3-(1-carboxyvinyl)-D-glucosamine + Orthophosphate (R00660, EC 2.5.1.7). Catalysed by UDP-N-acetylglucosamine 1-carboxyvinyltransferase: murA (MPHO_22970).
(6) UDP-N-acetyl-3-(1-carboxyvinyl)-D-glucosamine <=> UDP-N-acetylmuramate. UDP-N-acetylmuramate + NAD+ <=> UDP-N-acetyl-3-(1-carboxyvinyl)-D-glucosamine + NADH + H+ (R03191, EC 1.3.1.98). Catalysed by UDP-N-acetylmuramate dehydrogenase: murB (MPHO_46440). Alternatively: UDP-N-acetylmuramate + NADP+ <=> UDP-N-acetyl-3-(1-carboxyvinyl)-D-glucosamine + NADPH + H+ (R03192, EC 1.3.1.98). Catalysed by UDP-N-acetylmuramate dehydrogenase: murB.

[Methylcitrate cycle (module M00982, complete in this genome)]
(1) Oxaloacetate + Propanoyl-CoA <=> 2-Methylcitrate. 2-Methylcitrate + CoA <=> Propanoyl-CoA + Oxaloacetate + H2O (R00931, EC 2.3.3.5). Catalysed by 2-methylcitrate synthase: gltA1.
(2) 2-Methylcitrate <=> 2-Methyl-trans-aconitate. Reaction R11263. No gene is listed for this step.
(3) 2-Methyl-trans-aconitate <=> (Z)-But-2-ene-1,2,3-tricarboxylate. Reaction R11264. No gene is listed for this step.
- Alternative to steps 2-3: 2-Methylcitrate <=> (Z)-But-2-ene-1,2,3-tricarboxylate. 2-Methylcitrate <=> (Z)-But-2-ene-1,2,3-tricarboxylate + H2O (R04424, EC 4.2.1.79). Catalysed by 2-methylcitrate dehydratase: MPHO_42780.
(4) (Z)-But-2-ene-1,2,3-tricarboxylate <=> (2S,3R)-3-Hydroxybutane-1,2,3-tricarboxylate. (2S,3R)-3-Hydroxybutane-1,2,3-tricarboxylate <=> (Z)-But-2-ene-1,2,3-tricarboxylate + H2O (R04425, EC 4.2.1.99). Catalysed by aconitate hydratase A / 2-methylisocitrate dehydratase: MPHO_09190.
(5) (2S,3R)-3-Hydroxybutane-1,2,3-tricarboxylate <=> Succinate. (2S,3R)-3-Hydroxybutane-1,2,3-tricarboxylate <=> Pyruvate + Succinate (R00409, EC 4.1.3.30). Catalysed by isocitrate/methylisocitrate lyase: aceA (MPHO_06330), MPHO_46270; methylisocitrate lyase: prpB (MPHO_42770).
(6) Succinate <=> Fumarate. Reaction R02164 (MPHO_33380, sdhA, MPHO_33390, sdhB, sdhC, MPHO_53070), as in step 8 of module M00009.
(7) Fumarate <=> (S)-Malate. Reaction R01082 (fumC), as in step 9 of module M00009.
(8) (S)-Malate <=> Oxaloacetate. Reaction R00361 (mqo_1, mqo_2), as in step 10 of module M00009.

[Threonine biosynthesis, aspartate => homoserine => threonine (module M00018, complete in this genome)]
(1) L-Aspartate <=> 4-Phospho-L-aspartate. Reaction R00480 (ask), as in step 1 of module M00016.
(2) 4-Phospho-L-aspartate <=> L-Aspartate 4-semialdehyde. Reaction R02291 (asd), as in step 2 of module M00016.
(3) L-Aspartate 4-semialdehyde <=> L-Homoserine. L-Homoserine + NAD+ <=> L-Aspartate 4-semialdehyde + NADH + H+ (R01773, EC 1.1.1.3). Catalysed by homoserine dehydrogenase: MPHO_23210. Alternatively: L-Homoserine + NADP+ <=> L-Aspartate 4-semialdehyde + NADPH + H+ (R01775, EC 1.1.1.3). Catalysed by homoserine dehydrogenase: MPHO_23210.
(4) L-Homoserine <=> O-Phospho-L-homoserine. ATP + L-Homoserine <=> ADP + O-Phospho-L-homoserine (R01771, EC 2.7.1.39). Catalysed by homoserine kinase: thrB (MPHO_23190).
(5) O-Phospho-L-homoserine <=> L-Threonine. O-Phospho-L-homoserine + H2O <=> L-Threonine + Orthophosphate (R01466, EC 4.2.3.1). Catalysed by threonine synthase: thrC_1 (MPHO_01090), thrC_2 (MPHO_23200).

[Pyrimidine deoxyribonucleotide biosynthesis, UDP => dTTP (module M00938, complete in this genome)]
(1) UDP <=> dUDP. Reaction R02018 (nrdE2, nrdF2), as in step 7 of module M00053.
(2) dUDP <=> dUTP. Reaction R02331 (ndk), as in step 8 of module M00053.
(3) dUTP <=> dUMP. dUTP + H2O <=> dUMP + Diphosphate (R02100, EC 3.6.1.23). Catalysed by dUTP diphosphatase: dut (MPHO_12270).
(4) dUMP <=> dTMP. dUMP + 5,10-Methylenetetrahydrofolate <=> Dihydrofolate + dTMP (R02101, EC 2.1.1.45). Catalysed by thymidylate synthase: thyA (MPHO_13040).
(5) dTMP <=> dTDP. ATP + dTMP <=> ADP + dTDP (R02094, EC 2.7.4.9). Catalysed by dTMP kinase: tmk (MPHO_54490).
(6) dTDP <=> dTTP. ATP + dTDP <=> ADP + dTTP (R02093, EC 2.7.4.6). Catalysed by nucleoside-diphosphate kinase: ndk.

[Adenine ribonucleotide degradation, AMP => Urate (module M00958, complete in this genome)]
(1) AMP <=> IMP. Reaction R00181. No gene is listed for this step.
(2) IMP <=> Inosine. IMP + H2O <=> Inosine + Orthophosphate (R01126, EC 3.1.3.5). Catalysed by 5'-nucleotidase: MPHO_12910.
(3) From the substrate of step 1: AMP <=> Adenosine. AMP + H2O <=> Adenosine + Orthophosphate (R00183, EC 3.1.3.5). Catalysed by 5'-nucleotidase: MPHO_12910.
(4) Adenosine <=> Inosine. Adenosine + H2O <=> Inosine + Ammonia (R01560, EC 3.5.4.4). Catalysed by adenosine deaminase: add (MPHO_53120); purine-nucleoside/S-methyl-5'-thioadenosine phosphorylase / adenosine deaminase: MPHO_17070.
(5) Inosine <=> Hypoxanthine. Inosine + Orthophosphate <=> Hypoxanthine + alpha-D-Ribose 1-phosphate (R01863, EC 2.4.2.1). Catalysed by purine-nucleoside phosphorylase: punA (MPHO_53210); purine-nucleoside/S-methyl-5'-thioadenosine phosphorylase / adenosine deaminase: MPHO_17070; purine/pyrimidine-nucleoside phosphorylase: MPHO_47360.
(6) Hypoxanthine <=> Xanthine. Hypoxanthine + NAD+ + H2O <=> Xanthine + NADH + H+ (R01768, EC 1.17.1.4). Catalysed by xanthine dehydrogenase YagR molybdenum-binding subunit: MPHO_52010; xanthine dehydrogenase YagS FAD-binding subunit: MPHO_51990; xanthine dehydrogenase YagT iron-sulfur-binding subunit: MPHO_52000.
(7) Xanthine <=> Urate. Xanthine + NAD+ + H2O <=> Urate + NADH + H+ (R02103, EC 1.17.1.4). Catalysed by xanthine dehydrogenase YagR molybdenum-binding subunit: MPHO_52010; xanthine dehydrogenase YagS FAD-binding subunit: MPHO_51990; xanthine dehydrogenase YagT iron-sulfur-binding subunit: MPHO_52000.

[Mycolic acid biosynthesis, meromycolic acid + alpha-carboxyacyl-CoA + trehalose => TMM => TDM/mAGP/GMM (module M00887, complete in this genome)]
(1) Very-long-chain acyl-CoA <=> Very-long-chain alpha-carboxyacyl-CoA. ATP + Very-long-chain acyl-CoA + HCO3- <=> ADP + Orthophosphate + Very-long-chain alpha-carboxyacyl-CoA (R13256, EC 6.4.1.-). Catalysed by acetyl-CoA/propionyl-CoA/long-chain acyl-CoA carboxylase, biotin carboxylase, biotin carboxyl carrier protein: MPHO_53740; long-chain acyl-CoA carboxylase carboxyl transferase subunit: MPHO_39510; propionyl-CoA/long-chain acyl-CoA carboxylase carboxyl transferase subunit: MPHO_53910; acyl-CoA carboxylase epsilon subunit: MPHO_53900.
(2) New starting compound: Meromycolic acid <=> Meromycoloyl-[acp Pks13]. ATP + Meromycolic acid + Acyl-carrier protein <=> AMP + Diphosphate + Meromycoloyl-[acp Pks13] (R13274, EC 6.2.1.-). Catalysed by fatty acyl-AMP ligase FadD32: MPHO_39490.
(3) Meromycoloyl-[acp Pks13] + Very-long-chain alpha-carboxyacyl-CoA + alpha,alpha-Trehalose <=> Trehalose mycolic-beta-ketoester. Meromycoloyl-[acp] + Very-long-chain alpha-carboxyacyl-CoA + alpha,alpha-Trehalose <=> Trehalose mycolic-beta-ketoester + CoA + CO2 + Acyl-carrier protein (R13275). Catalysed by polyketide synthase 13: MPHO_39500.
(4) Trehalose mycolic-beta-ketoester <=> Trehalose monomycolate. Trehalose monomycolate + NADP+ <=> Trehalose mycolic-beta-ketoester + NADPH + H+ (R13276). Catalysed by mycolic acid reductase: MPHO_21310.
(5) Trehalose monomycolate <=> Trehalose dimycolate. 2 Trehalose monomycolate <=> alpha,alpha-Trehalose + Trehalose dimycolate (R13277, EC 2.3.1.122). Catalysed by diacylglycerol O-acyltransferase / trehalose O-mycolyltransferase / mycolyltransferase Ag85: MPHO_38520, fbpB_1 (MPHO_39460), fbpB_2 (MPHO_56680).
